Phenylalanine metabolism in Saccharomyces cerevisiae S288C
Subsystem of Model Exported from COBRA Toolbox (hongzhonglu/yeast_GEM_multi_omics_analysis), a genome-scale metabolic model of Saccharomyces cerevisiae S288C. It holds 6 reactions and 10 genes.

1. aldehyde dehydrogenase (2-phenylethanol, NAD)
   H+ + NADH + phenylacetaldehyde -> 2-phenylethanol + NAD  (cytoplasm)
   Genes: ADH4 [YGL256W] or ADH3 [YMR083W]

2. phenylpyruvate decarboxylase
   H+ + keto-phenylpyruvate -> carbon dioxide + phenylacetaldehyde  (cytoplasm)
   Genes: ARO10 [YDR380W]
   Note: MetaNetX ID curated (PR #220)

3. aldehyde dehydrogenase (2-phenylethanol, NAD)
   H+ + NADH + phenylacetaldehyde -> 2-phenylethanol + NAD  (cytoplasm)
   Genes: ADH5 [YBR145W] or SFA1 [YDL168W] or ADH1 [YOL086C]

4. aldehyde dehydrogenase (2-phenylethanol, NADP)
   H+ + NADPH + phenylacetaldehyde -> 2-phenylethanol + NADP(+)  (cytoplasm)
   Genes: ADH7 [YCR105W] or ADH6 [YMR318C]

5. aldehyde dehydrogenase (phenylacetaldehyde, NAD)
   H2O + NAD + phenylacetaldehyde -> 2 H+ + NADH + phenylacetic acid  (cytoplasm)
   Genes: ALD3 [YMR169C] or ALD2 [YMR170C]

6. R06790
   H+ + phenylacetic acid -> 4-hydroxyphenyl acetate  (cytoplasm)
   Note: metabolites observed in metabolomics data (PR #156) | MetaNetX ID curated (PR #220)

Genes: ADH5, SFA1, ADH1, ADH4, ADH3, ADH7, ADH6, ALD3, ALD2, ARO10